Sulfur cycle - Campylobacter blaseri
KEGG pathway cbla01320
Organism: Campylobacter blaseri (Prokaryotes > Bacteria > Campylobacterota > Campylobacter)
Genes are placed on KEGG's reference pathway by orthology. The organism may not use every step.
Class: Pathway map

Reactions:
  Sulfate => Adenylyl sulfate. ATP + Sulfate <=> Diphosphate + Adenylyl sulfate (R00529, EC 2.7.7.4). Catalysed by sulfate adenylyltransferase: sat (CBLAS_1337).
  Hydrogen sulfide => L-Cysteine. O-Acetyl-L-serine + Hydrogen sulfide <=> L-Cysteine + Acetate (R00897, EC 2.5.1.47). Catalysed by cysteine synthase: cysK (CBLAS_1103).

Modules complete in this genome:
  Cysteine biosynthesis, serine => cysteine (M00021)
